Glyoxylate and dicarboxylate metabolism in Azospirillum lipoferum (strain 4B)
Subsystem of Path2Models BMID000000140356, a genome-scale metabolic model of Azospirillum lipoferum (strain 4B). It holds 42 reactions and 112 genes.
The model assigns no subsystems; reactions are grouped by the KEGG pathway of their KEGG reaction, so a group may be only a fragment of its pathway. Arrows are two-way because the pipeline did not curate directions.

- H2O + cis-aconitate(3-) ⇌ isocitrate(3-) in the intracellular. isocitrate hydro-lyase (cis-aconitate-forming) (EC 4.2.1.3), encoded by AZOLI_2533 or AZOLI_p30282. KEGG R01900.
- isocitrate(3-) ⇌ succinate(2-) + glyoxylate in the intracellular. isocitrate glyoxylate-lyase (succinate-forming) (EC 4.1.3.1), encoded by AZOLI_p40649. KEGG R00479.
- H2O + acetyl-CoA(4-) + glyoxylate ⇌ H(+) + CoA + (S)-malate in the intracellular. acetyl-CoA:glyoxylate C-acetyltransferase (thioester-hydrolysing, carboxymethyl-forming) (EC 2.3.3.9, 4.1.3.2), encoded by AZOLI_0237 or AZOLI_p30247 or MetaCyc_GJAA_4751_MONOMER or MetaCyc_GJAA_223_MONOMER. KEGG R00472.
- H(+) + NADH(2-) + oxaloacetate ⇌ NAD(+) + (S)-malate in the intracellular. (S)-malate:NAD+ oxidoreductase (EC 1.1.1.299, 1.1.1.37, 1.1.1.38), encoded by AZOLI_0207. KEGG R00342.
- H(+) + NADH(2-) + 3-hydroxypyruvate ⇌ D-glycerate + NAD(+) in the intracellular. D-Glycerate:NAD+ 2-oxidoreductase (EC 1.1.1.26, 1.1.1.29, 1.1.1.79, 1.1.1.81), encoded by AZOLI_0092 or AZOLI_p10924 or AZOLI_p20255 or AZOLI_p40224 or MetaCyc_GJAA_4077_MONOMER. KEGG R01388.
- H(+) + 3-hydroxypyruvate + NADPH ⇌ D-glycerate + NADP(+) in the intracellular. D-Glycerate:NADP+ 2-oxidoreductase (EC 1.1.1.79, 1.1.1.81, 1.1.1.92), encoded by AZOLI_0092 or AZOLI_p10924 or AZOLI_p20255 or AZOLI_p40224. KEGG R01392.
- H(+) + NADH(2-) + 2-hydroxy-3-oxopropanoate ⇌ D-glycerate + NAD(+) in the intracellular. (R)-Glycerate:NAD+ oxidoreductase (EC 1.1.1.-, 1.1.1.60), encoded by AZOLI_p40225 or MetaCyc_GJAA_5291_MONOMER or MetaCyc_GJAA_2322_MONOMER. KEGG R01745.
- H(+) + 2-hydroxy-3-oxopropanoate + NADPH ⇌ D-glycerate + NADP(+) in the intracellular. (R)-Glycerate:NADP+ oxidoreductase (EC 1.1.1.60), encoded by AZOLI_p40225 or MetaCyc_GJAA_5291_MONOMER or MetaCyc_GJAA_2322_MONOMER. KEGG R01747.
- H(+) + 3-phospho-D-glycerate + ADP ⇌ D-glycerate + ATP in the intracellular. ATP:(R)-glycerate 3-phosphotransferase (EC 2.7.1.31), encoded by MetaCyc_GJAA_5290_MONOMER. KEGG R01514.
- H(+) + NADPH + glyoxylate ⇌ glycolate + NADP(+) in the intracellular. glycolate:NADP+ oxidoreductase (EC 1.1.1.26, 1.1.1.79), encoded by AZOLI_0092 or AZOLI_p10924 or AZOLI_0349 or AZOLI_0350 or AZOLI_0351. KEGG R00465.
- hydrogen peroxide + glyoxylate ⇌ glycolate + dioxygen in the intracellular. Glycolate:oxygen 2-oxidoreductase (EC 1.1.3.-, 1.1.3.15), encoded by AZOLI_0349 or AZOLI_0350 or AZOLI_0351 or AZOLI_0092 or AZOLI_p10924. KEGG R00475.
- H2O + 2-phosphonatoglycolate(3-) ⇌ glycolate + phosphate in the intracellular. 2-Phosphoglycolate phosphohydrolase (EC 3.1.3.18), encoded by AZOLI_1301 or AZOLI_1348 or AZOLI_2172 or AZOLI_p10715 or AZOLI_p20224 or MetaCyc_GJAA_4049_MONOMER or MetaCyc_GJAA_3584_MONOMER or MetaCyc_GJAA_1210_MONOMER or MetaCyc_GJAA_1256_MONOMER or MetaCyc_GJAA_2006_MONOMER. KEGG R01334.
- H(+) + NADH(2-) + glyoxylate ⇌ glycolate + NAD(+) in the intracellular. Glycolate:NAD+ oxidoreductase (EC 1.1.1.26, 1.1.1.29, 1.1.1.79), encoded by AZOLI_0092 or AZOLI_0349 or AZOLI_0350 or AZOLI_0351 or AZOLI_p10924. KEGG R00717.
- AH2 + glyoxylate ⇌ glycolate + an oxidized electron acceptor in the intracellular. glycolate:acceptor 2-oxidoreductase (EC 1.1.99.14), encoded by AZOLI_0092 or AZOLI_0349 or AZOLI_0350 or AZOLI_0351 or AZOLI_p10924 or MetaCyc_GJAA_326_MONOMER or MetaCyc_GJAA_327_MONOMER or MetaCyc_GJAA_328_MONOMER. KEGG R00476.
- formate + NAD(+) ⇌ NADH(2-) + CO(2) in the intracellular. Formate:NAD+ oxidoreductase (EC 1.2.1.2), encoded by AZOLI_0634 or AZOLI_0635 or AZOLI_0637 or AZOLI_p10068 or AZOLI_p10069 or AZOLI_p10070 or AZOLI_p10072 or AZOLI_p10713 or AZOLI_p30033 or AZOLI_p40297 or AZOLI_p40298 or AZOLI_p40299 or MetaCyc_GJAA_5359_MONOMER or MetaCyc_GJAA_5361_MONOMER or MetaCyc_GJAA_4543_MONOMER or MetaCyc_GJAA_4583_MONOMER or MetaCyc_GJAA_3019_MONOMER or MetaCyc_GJAA_3020_MONOMER or MetaCyc_GJAA_3021_MONOMER or MetaCyc_GJAA_3023_MONOMER or MetaCyc_GJAA_593_MONOMER or MetaCyc_GJAA_596_MONOMER. KEGG R00519.
- H(+) + oxalyl-CoA(5-) ⇌ CO(2) + formyl-CoA(4-) in the intracellular. oxalyl-CoA carboxy-lyase (formyl-CoA-forming) (EC 4.1.1.8), encoded by AZOLI_p10318. KEGG R01908.
- H(+) + 2 glyoxylate ⇌ CO(2) + 2-hydroxy-3-oxopropanoate in the intracellular. glyoxylate carboxy-lyase (dimerizing; tartronate-semialdehyde-forming) (EC 4.1.1.47), encoded by AZOLI_p10310 or MetaCyc_GJAA_3229_MONOMER. KEGG R00013.
- 3-hydroxypyruvate ⇌ 2-hydroxy-3-oxopropanoate in the intracellular. hydroxypyruvate aldose-ketose-isomerase (EC 5.3.1.22), encoded by AZOLI_p20558 or AZOLI_p40227 or MetaCyc_GJAA_5292_MONOMER or MetaCyc_GJAA_4339_MONOMER. KEGG R01394.
- glycine + (6S)-5,6,7,8-tetrahydrofolate + NAD(+) ⇌ NADH(2-) + CO(2) + NH4(+) + (6R)-5,10-methylenetetrahydrofolate in the intracellular. glycine synthase (EC 1.4.4.2, 1.8.1.4, 2.1.2.10), encoded by AZOLI_1253 or AZOLI_1252 or MetaCyc_GJAA_3701_MONOMER. KEGG R01221.
- H(+) + CO(2) + ferrocytochrome b1 ⇌ formate + ferricytochrome b1 in the intracellular. Formate:ferricytochrome-b1 oxidoreductase (EC 1.2.2.1), encoded by MetaCyc_GJAA_5359_MONOMER or MetaCyc_GJAA_5361_MONOMER or MetaCyc_GJAA_3019_MONOMER or MetaCyc_GJAA_3020_MONOMER or MetaCyc_GJAA_3021_MONOMER or MetaCyc_GJAA_3023_MONOMER or MetaCyc_GJAA_593_MONOMER or MetaCyc_GJAA_596_MONOMER. KEGG R03146.
- H2O + 10-formyltetrahydrofolate(2-) ⇌ H(+) + formate + (6S)-5,6,7,8-tetrahydrofolate in the intracellular. 10-Formyltetrahydrofolate amidohydrolase (EC 3.5.1.10), encoded by AZOLI_p10332 or MetaCyc_GJAA_3244_MONOMER or MetaCyc_GJAA_3706_MONOMER. KEGG R00944.
- formate + L-glutamate ⇌ N-formyl-L-glutamate(2-) + H2O in the intracellular. N-Formyl-L-glutamate amidohydrolase (EC 3.5.1.68), encoded by MetaCyc_GJAA_4935_MONOMER or MetaCyc_GJAA_155_MONOMER or MetaCyc_GJAA_479_MONOMER or MetaCyc_GJAA_1117_MONOMER. KEGG R00525.
- H2O + N-formyl-L-methioninate ⇌ formate + L-methionine zwitterion in the intracellular. N-Formyl-L-methionine amidohydrolase (EC 3.5.1.31), encoded by MetaCyc_GJAA_1746_MONOMER or MetaCyc_GJAA_2311_MONOMER. KEGG R00653.
- (6R)-5,10-methylenetetrahydrofolate + H2O + glycine ⇌ L-serine + (6S)-5,6,7,8-tetrahydrofolate in the intracellular. 5,10-Methylenetetrahydrofolate:glycine hydroxymethyltransferase (EC 2.1.2.1), encoded by AZOLI_0862 or AZOLI_p10855 or AZOLI_1252 or MetaCyc_GJAA_3699_MONOMER or MetaCyc_GJAA_800_MONOMER. KEGG R00945.
- L-serine + glyoxylate ⇌ glycine + 3-hydroxypyruvate in the intracellular. L-Serine:glyoxylate aminotransferase (EC 2.6.1.45), encoded by AZOLI_0862 or AZOLI_p10855. KEGG R00588.
- H(+) + NADH(2-) + 2-hydroxy-3-oxosuccinate(2-) ⇌ (2R,3S)-tartrate + NAD(+) in the intracellular. meso-tartrate:NAD+ oxidoreductase (EC 1.1.1.93, 1.3.1.7), encoded by AZOLI_p10927 or MetaCyc_GJAA_3765_MONOMER. KEGG R02544, R02545.
- H(+) + NADH(2-) + 2-hydroxy-3-oxosuccinate(2-) ⇌ NAD(+) + L-tartrate in the intracellular. R06180 (EC 1.1.1.93), encoded by AZOLI_p10927 or MetaCyc_GJAA_3765_MONOMER. KEGG R06180.
- H(+) + L-glutamine zwitterion + ADP + phosphate ⇌ NH4(+) + ATP + L-glutamate in the intracellular. L-Glutamate:ammonia ligase (ADP-forming) (EC 6.3.1.2), encoded by AZOLI_1867 or AZOLI_p30340 or MetaCyc_GJAA_1732_MONOMER. KEGG R00253.
- 2 H(+) + 2 reduced ferredoxin + 2-oxoglutarate + L-glutamine zwitterion ⇌ 2 oxidized ferredoxin + 2 L-glutamate in the intracellular. L-glutamate:ferredoxin oxidoreductase (transaminating) (EC 1.4.7.1), encoded by MetaCyc_GJAA_2685_MONOMER or MetaCyc_GJAA_2686_MONOMER. KEGG R00021.
- 2 H(+) + 3-phospho-D-glycerate + 2-phosphonatoglycolate(3-) ⇌ D-ribulose 1,5-bisphosphate(4-) + dioxygen in the intracellular. D-Ribulose 1,5-bisphosphate oxygenase (EC 4.1.1.-, 4.1.1.39), encoded by AZOLI_p10723 or AZOLI_p10724 or AZOLI_1225 or AZOLI_2176 or AZOLI_p30175. KEGG R03140.
- 2 H2O + dioxygen ⇌ 2 hydrogen peroxide in the intracellular. hydrogen-peroxide:hydrogen-peroxide oxidoreductase (EC 1.11.1.21, 1.11.1.6), encoded by AZOLI_p30387 or MetaCyc_GJAA_4690_MONOMER or MetaCyc_GJAA_4881_MONOMER or MetaCyc_GJAA_3377_MONOMER. KEGG R00009.
- H(+) + acetoacetyl-CoA(4-) + NADPH ⇌ (R)-3-hydroxybutanoyl-CoA(4-) + NADP(+) in the intracellular. (R)-3-Hydroxybutanoyl-CoA:NADP+ oxidoreductase (EC 1.1.1.36), encoded by AZOLI_2387. KEGG R01977.
- H2O + crotonoyl-CoA(4-) ⇌ (R)-3-hydroxybutanoyl-CoA(4-) in the intracellular. (3R)-3-Hydroxybutanoyl-CoA hydro-lyase (EC 1.1.1.36, 4.2.1.55), encoded by MetaCyc_GJAA_5326_MONOMER. KEGG R03027.
- H(+) + NADPH + oxalyl-CoA(5-) ⇌ CoA + NADP(+) + glyoxylate in the intracellular. Glyoxylate:NADP+ oxidoreductase (CoA-oxalylating) (EC 1.2.1.17), no gene assigned. KEGG R00468.
- pyruvate + glyoxylate ⇌ 4-hydroxy-2-oxoglutarate(2-) in the intracellular. 4-hydroxy-2-oxoglutarate glyoxylate-lyase (pyruvate-forming) (EC 4.1.1.3, 4.1.2.14, 4.1.3.16), encoded by AZOLI_p50154. KEGG R00470.
- H2O + cis-aconitate(3-) ⇌ citrate in the intracellular. citrate hydro-lyase (cis-aconitate-forming) (EC 4.2.1.3, 4.2.1.4), encoded by AZOLI_2533 or AZOLI_p30282 or MetaCyc_GJAA_4783_MONOMER or MetaCyc_GJAA_2352_MONOMER. KEGG R01325.
- H2O + acetyl-CoA(4-) + oxaloacetate ⇌ H(+) + CoA + citrate in the intracellular. acetyl-CoA:oxaloacetate C-acetyltransferase (thioester-hydrolysing) (EC 2.3.3.1, 2.3.3.3, 4.1.3.7), encoded by AZOLI_1088 or AZOLI_p50235 or AZOLI_0704 or MetaCyc_GJAA_5911_MONOMER or MetaCyc_GJAA_1010_MONOMER. KEGG R00351.
- CoA + acetoacetyl-CoA(4-) ⇌ 2 acetyl-CoA(4-) in the intracellular. Acetyl-CoA:acetyl-CoA C-acetyltransferase (EC 2.3.1.16, 2.3.1.9), encoded by AZOLI_2388 or AZOLI_p10029 or AZOLI_p10676 or AZOLI_p30161. KEGG R00238.
- succinyl-CoA(5-) ⇌ (R)-methylmalonyl-CoA(5-) in the intracellular. (R)-Methylmalonyl-CoA CoA-carbonylmutase (EC 5.4.99.2), encoded by AZOLI_p30500. KEGG R00833.
- (R)-methylmalonyl-CoA(5-) ⇌ (S)-methylmalonyl-CoA(5-) in the intracellular. Methylmalonyl-CoA epimerase (EC 5.1.99.1), encoded by AZOLI_2188. KEGG R02765.
- H(+) + (S)-methylmalonyl-CoA(5-) + ADP + phosphate ⇌ ATP + bicarbonate + propionyl-CoA(4-) in the intracellular. Propanoyl-CoA:carbon-dioxide ligase (ADP-forming) (EC 6.4.1.3), encoded by AZOLI_p30501 or AZOLI_p30502. KEGG R01859.
- (2S)-ethylmalonyl-CoA ⇌ (S)-ethylmalonyl-CoA in the intracellular. (2S)-ethylmalonyl-CoA epimerase (EC 5.1.99.1), encoded by AZOLI_2188. KEGG R09979.